De Novo Triacylglycerol Biosynthesis TG(i-20:0/16:0/i-22:0) (SMP0103795, PW104835)

Organism: Mus musculus
Category: Metabolic
Propagated by homology from PW040913

Summary:
A triglyceride (TG, triacylglycerol, TAG, or triacylglyceride) is an ester derived from glycerol and three fatty acids. Triglycerides are the main constituents of body fat in humans and other animals, as well as vegetable fat. They are also present in the blood to enable the bidirectional transference of adipose fat and blood glucose from the liver, and are a major component of human skin oils (Wikipedia). De novo biosynthesis of triglycerides is also known as the phosphatidic acid pathway, and it is mainly associated with the liver and adipose tissue. All membrane-localized enzymes are coloured dark green in the image. First, dihydroxyacetone phosphate (or glycerone phosphate) from glycolysis is used by the cytosolic enzyme glycerol-3-phosphate dehydrogenase [NAD(+)] to synthesize sn-glycerol 3-phosphate. Second, the mitochondrial outer membrane enzyme glycerol-3-phosphate acyltransferase esterifies an acyl-group to the sn-1 position of sn-glycerol 3-phosphate to form 1-acyl-sn-glycerol 3-phosphate (lysophosphatidic acid or LPA). The next three steps are localized to the endoplasmic reticulum membrane. The enzyme 1-acyl-sn-glycerol-3-phosphate acyltransferase converts LPA into phosphatidic acid (1,2-diacyl-sn-glycerol 3-phosphate) by esterifying an acyl-group to the sn-2 position of the glycerol backbone. Next, magnesium-dependent phosphatidate phosphatase catalyzes the conversion of phosphatidic acid into diacylglycerol. Last, the enzyme diacylglycerol O-acyltransferase synthesizes triacylglycerol from diacylglycerol and a fatty acyl-CoA.

Reactions:
1. NADH + Dihydroxyacetone phosphate + Hydrogen Ion => NAD + Glycerol 3-phosphate; catalyst: Glycerol-3-phosphate dehydrogenase [NAD(+)], cytoplasmic (Gpd1)
2. Isoeicosanoyl-CoA + Glycerol 3-phosphate => Coenzyme A + LPA(i-20:0/0:0); catalyst: Glycerol-3-phosphate acyltransferase 1, mitochondrial (Gpam)
3. Transport: LPA(i-20:0/0:0) [Mitochondrial Outer Membrane] => LPA(i-20:0/0:0) [Endoplasmic Reticulum Membrane]
4. LPA(i-20:0/0:0) + Palmityl-CoA => Coenzyme A + PA(i-20:0/16:0); catalyst: 1-acyl-sn-glycerol-3-phosphate acyltransferase beta (Agpat2)
5. PA(i-20:0/16:0) + Water => DG(i-20:0/16:0/0:0) + Phosphate; catalyst: Phosphatidate phosphatase LPIN1 (Lpin1)
6. DG(i-20:0/16:0/0:0) + Isodocosanoyl-CoA => Coenzyme A + TG(i-20:0/16:0/i-22:0); catalyst: Diacylglycerol O-acyltransferase 1 (Dgat1)

Linked pathways:
Glycolysis via Dihydroxyacetone phosphate

Proteins:
Diacylglycerol O-acyltransferase 1 (Dgat1, Q9Z2A7); Glycerol-3-phosphate acyltransferase 1, mitochondrial (Gpam, Q61586); Phosphatidate phosphatase LPIN1 (Lpin1, Q91ZP3); 1-acyl-sn-glycerol-3-phosphate acyltransferase beta (Agpat2, Q8K3K7); Glycerol-3-phosphate dehydrogenase [NAD(+)], cytoplasmic (Gpd1, P13707)

Metabolites:
Coenzyme A; DG(i-20:0/16:0/0:0); Dihydroxyacetone phosphate; Glycerol 3-phosphate; Hydrogen Ion; Isodocosanoyl-CoA; Isoeicosanoyl-CoA; LPA(i-20:0/0:0); NAD; NADH; PA(i-20:0/16:0); Palmityl-CoA; Phosphate; TG(i-20:0/16:0/i-22:0); Water

References:
PMID 8944226